One subsystem of 495.30 (emmamglass/ProbioticsAndWomensHealth), a genome-scale metabolic model of Neisseria elongata: 16 reactions and 17 genes.
The model file names no subsystems; reactions are grouped by the subsystem or pathway that their identifiers have in BiGG, VMH, KEGG or MetaCyc, so a group may be only a fragment of its pathway.
Gene identifiers with a prefix, such as nel:NELON_05080, appear to be sequence matches in KEGG and can belong to other species.

- Ribose 1-phosphate ⇌ alpha-D-Ribose 5-phosphate in the cytosol. Phosphoglucomutase (EC 5.4.2.2, 5.4.2.7), encoded by nel:NELON_05080 or salx:SALLE_v1c03860.
- D-Xylulose5-phosphate + alpha-D-Ribose 5-phosphate ⇌ Glyceraldehyde3-phosphate + Sedoheptulose7-phosphate in the cytosol. Transketolase (EC 2.2.1.1), encoded by nmj:NM96_06550.
- 2-Keto-3-deoxy-6-phosphogluconate ⇌ Pyruvate + Glyceraldehyde3-phosphate in the cytosol. 2-Dehydro-3-Deoxy-D-Gluconate-6-Phosphate D-Glyceraldehyde-3-Phosphate-Lyase (EC 4.1.2.-, 4.1.2.14), encoded by nel:NELON_03055.
- D-Xylulose5-phosphate + D-Erythrose4-phosphate ⇌ Glyceraldehyde3-phosphate + 6-O-phosphonato-beta-D-fructofuranose in the cytosol. D-Fructose 6-phosphate:D-glyceraldehyde-3-phosphate glycolaldehyde transferase (EC 2.2.1.1), encoded by nmj:NM96_06550.
- Glyceraldehyde3-phosphate + Sedoheptulose7-phosphate ⇌ D-fructose-6-phosphate + D-Erythrose4-phosphate in the cytosol. Transaldolase (EC 2.2.1.2), encoded by nel:NELON_11390.
- NADP + beta-D-Glucose 6-phosphate ⇌ NADPH + H+ + 6-phospho-D-glucono-1-5-lactone in the cytosol. 6-phosphoglucose dehydrogenase (EC 1.1.1.49), encoded by nel:NELON_03065.
- 6-phospho-D-glucono-1-5-lactone + H2O ⇌ 6-Phospho-D-gluconate + H+ in the cytosol. 6-Phosphogluconolactonase (EC 3.1.1.31), encoded by nel:NELON_03080.
- NADP + 6-Phospho-D-gluconate ⇌ NADPH + CO2 + D-Ribulose5-phosphate in the cytosol. Phosphogluconate Dehydrogenase (Decarboxylating) (EC 1.1.1.351, 1.1.1.44), encoded by nel:NELON_00885.
- ribose-5-phosphate ⇌ D-Ribulose5-phosphate in the cytosol. 5-phosphoribose isomerase (EC 5.3.1.6), encoded by nel:NELON_02260 or nel:NELON_01000.
- D-Ribulose5-phosphate ⇌ D-Xylulose5-phosphate in the cytosol. Erythrose-4-Phosphate Epimerase (EC 5.1.3.1), encoded by nel:NELON_04330.
- 6-Phospho-D-gluconate → 2-Dehydro-3-deoxy-D-galactonate 6-phosphate + H2O in the cytosol. 6-Phospho-D-gluconate hydro-lyase(2-dehydro-3-deoxy-6-phospho-D-gluconate-forming) (EC 4.2.1.12), encoded by nel:NELON_03060.
- ATP + Glycerate ⇌ ADP + H+ + 2-Phospho-D-glycerate in the cytosol. ATP:(R)-glycerate 2-phosphotransferase (EC 2.7.1.-, 2.7.1.165, 2.7.1.31), encoded by tni:TVNIR_3182.
- D-Ribose + ATP ⇌ ADP + H+ + ribose-5-phosphate in the cytosol. Ribokinase (EC 2.7.1.15), encoded by vga:BSQ33_03655.
- ATP + ribose-5-phosphate ⇌ AMP + H+ + PRPP in the cytosol. 5-phosphoribose pyrophosphorylase (EC 2.7.6.1), encoded by rig:AOQ88_01770 or nel:NELON_07845.
- deoxyribose-5-phosphate + ADP + H+ ⇌ Thyminose + ATP in the cytosol. Deoxyribokinase (EC 2.7.1.15), encoded by vga:BSQ33_03655.
- Gluconolactone + H2O ⇌ GLCN + H+ in the cytosol. D-Glucono-1,5-lactone lactonohydrolase (EC 3.1.1.17), encoded by psl:Psta_4204.

Genes: nel:NELON_05080, salx:SALLE_v1c03860, nel:NELON_03055, nel:NELON_03080, nel:NELON_03065, nel:NELON_02260, nel:NELON_01000, nel:NELON_00885, nel:NELON_03060, nel:NELON_04330, nmj:NM96_06550, rig:AOQ88_01770, nel:NELON_07845, tni:TVNIR_3182, vga:BSQ33_03655, nel:NELON_11390, psl:Psta_4204

Subsystem: Pentose phosphate pathway